One subsystem of YT_bin_34_pep (JianfengLiu1/Biohydrogen_GEMs_iMeta), a genome-scale metabolic model of an organism or community that the file does not name: 3 reactions and 2 genes.
The model file names no subsystems; reactions are grouped by the subsystem or pathway that their identifiers have in BiGG, VMH, KEGG or MetaCyc, so a group may be only a fragment of its pathway.

- H2O + Maltose → 2 D-Glucose in the cytosol. Alpha glucosidase (EC 3.2.1.20), encoded by YT_bin_34_GM000962.
- Glycogen 4 units linear glucan → Branching glycogen 4 units in the cytosol. 1 4 alpha glucan branching enzyme  glyg4n   bglyg4n, encoded by YT_bin_34_GM000960.
- Branching glycogen 4 units → Glycogen 4 units linear glucan in the cytosol. Glycogen debranching enzyme  bglyg4n   glyg4n, no gene assigned.

Subsystem: Starch and sucrose metabolism